# Cardiolipin Biosynthesis CL(18:2(9Z,12Z)/16:0/20:4(5Z,8Z,11Z,14Z)/22:5(7Z,10Z,13Z,16Z,19Z)) (SMP0216961)

Organism: Homo sapiens
Category: Metabolite Pathway / Metabolic

## Summary
Cardiolipin (CL) is an important component of the inner mitochondrial membrane where it constitutes about 20% of the total lipid composition. It is essential for the optimal function of numerous enzymes that are involved in mitochondrial energy metabolism (Wikipedia). Cardiolipin biosynthesis occurs mainly in the mitochondria, but there also exists an alternative synthesis route for CDP-diacylglycerol that takes place in the endoplasmic reticulum. This second route may supplement this pathway. All membrane-localized enzymes are coloured dark green in the image. First, dihydroxyacetone phosphate (or glycerone phosphate) from glycolysis is used by the cytosolic enzyme glycerol-3-phosphate dehydrogenase [NAD(+)] to synthesize sn-glycerol 3-phosphate. Second, the mitochondrial outer membrane enzyme glycerol-3-phosphate acyltransferase esterifies an acyl-group to the sn-1 position of sn-glycerol 3-phosphate to form 1-acyl-sn-glycerol 3-phosphate (lysophosphatidic acid or LPA). Third, the enzyme 1-acyl-sn-glycerol-3-phosphate acyltransferase converts LPA into phosphatidic acid (PA or 1,2-diacyl-sn-glycerol 3-phosphate) by esterifying an acyl-group to the sn-2 position of the glycerol backbone. PA is then transferred to the inner mitochondrial membrane to continue cardiolipin synthesis. Fourth, magnesium-dependent phosphatidate cytidylyltransferase catalyzes the conversion of PA into CDP-diacylglycerol. Fifth, CDP-diacylglycerol--glycerol-3-phosphate 3-phosphatidyltransferase synthesizes phosphatidylglycerophosphate (PGP). Sixth, phosphatidylglycerophosphatase and protein-tyrosine phosphatase dephosphorylates PGP to form phosphatidylglycerol (PG). Last, cardiolipin synthase catalyzes the synthesis of cardiolipin by transferring a phosphatidyl group from a second CDP-diacylglycerol to PG. It requires a divalent metal cation cofactor.

## References
PMID 16678169, PMID 21173190, PMID 22409430, PMID 16460752, PMID 24549054, PMID 7772607, PMID 14702039, PMID 17974005